Lipopolysaccharide biosynthesis in Klebsiella pneumoniae subsp pneumoniae KPNIH19
Subsystem of AGORA2 Klebsiella pneumoniae subsp pneumoniae KPNIH19, a genome-scale metabolic model of Klebsiella pneumoniae subsp pneumoniae KPNIH19, version 2.01. It holds 30 reactions and 32 genes.
Reactions are grouped by the subsystem they have in other AGORA2 strains.

- D-Arabinose 5-phosphate + Water + Phosphoenolpyruvate ⇌ 3-Deoxy-D-manno-octulosonate 8-phosphate + hydrogenphosphate in the cytoplasm. 3-deoxy-D-manno-octulosonic-acid 8-phosphate synthease, reversible (EC 2.5.1.55), encoded by KPNIH19_RS04680.
- Water + 3-Deoxy-D-manno-octulosonate 8-phosphate → 3-Deoxy-D-manno-2-octulosonate + hydrogenphosphate in the cytoplasm. 3-deoxy-manno-octulosonate-8-phosphatase (EC 3.1.3.45), encoded by KPNIH19_RS16090 or WP_002918405.1.
- CTP + 3-Deoxy-D-manno-2-octulosonate → CMP-3-deoxy-D-manno-octulosonate + Diphosphate in the cytoplasm. 3-deoxy-manno-octulosonate cytidylyltransferase (EC 2.7.7.38), encoded by KPNIH19_RS06955 or WP_002898180.1 or WP_002889318.1 or KPNIH19_RS12565.
- CMP-3-deoxy-D-manno-octulosonate + KDO-lipid IV(A) ⇌ CMP + proton + KDO(2)-lipid IV(A) in the cytoplasm. 3-deoxy-D-manno-octulosonic acid transferase (EC 2.4.99.13), no gene assigned.
- Dodecanoyl-ACP (n-C12:0ACP) + KDO(2)-lipid IV(A) → acyl carrier protein + KDO(2)-lipid IV(A) with laurate in the cytoplasm. Endotoxin Synthesis (lauroyl transferase) (EC 2.3.1.-), encoded by KPNIH19_RS10875 or KPNIH19_RS06280 or KPNIH19_RS04845 or WP_002892400.1 or WP_004150825.1 or KPNIH19_RS0127285.
- KDO(2)-lipid IV(A) with laurate + Myristoyl-ACP (n-C14:0ACP) → acyl carrier protein + KDO(2)-lipid (A) in the cytoplasm. Endotoxin Synthesis (myristoyl transferase) (EC 2.3.1.-), encoded by WP_032437443.1.
- ADP-L-glycero-D-manno-heptose + KDO(2)-lipid (A) → ADP + proton + heptosyl-kdo2-lipidA in the cytoplasm. heptosyltransferase I (LPS core synthesis) (EC 2.4.1.-), encoded by KPNIH19_RS05020.
- ADP-L-glycero-D-manno-heptose + heptosyl-kdo2-lipidA → ADP + proton + heptosyl-heptosyl-kdo2-lipidA in the cytoplasm. heptosyltransferase II (LPS core synthesis) (EC 2.4.1.-), encoded by KPNIH19_RS05025.
- ATP + heptosyl-heptosyl-kdo2-lipidA → ADP + proton + phospho-heptosyl-heptosyl-kdo2-lipidA in the cytoplasm. LPS heptose kinase I (LPS core synthesis) (EC 2.7.1.166), no gene assigned.
- ADP-L-glycero-D-manno-heptose + phospho-heptosyl-heptosyl-kdo2-lipidA → ADP + proton + heptosyl-phospho-heptosyl-heptosyl-kdo2-lipidA in the cytoplasm. heptosyltransferase III (LPS core synthesis) (EC 2.4.1.-), encoded by KPNIH19_RS05000.
- ATP + heptosyl-phospho-heptosyl-heptosyl-kdo2-lipidA → ADP + proton + phospho-heptosyl-phospho-heptosyl-heptosyl-kdo2-lipidA in the cytoplasm. LPS heptose kinase II (LPS core synthesis) (EC 2.7.1.167), no gene assigned.
- CMP-3-deoxy-D-manno-octulosonate + phospho-heptosyl-phospho-heptosyl-heptosyl-kdo2-lipidA → CMP + proton + kdo-phospho-heptosyl-phospho-heptosyl-heptosyl-kdo2-lipidA in the cytoplasm. 3-deoxy-D-manno-octulosonic acid transferase III (LPS core biosynthesis) (EC 2.4.99.12), encoded by KPNIH19_RS05015.
- dTDP-L-rhamnose + kdo-phospho-heptosyl-phospho-heptosyl-heptosyl-kdo2-lipidA → dTDP + proton + inner core oligosaccharide lipid A (E coli) in the cytoplasm. rhamnosyltransferase I (LPS core biosynthesis) (EC 2.4.1.-), no gene assigned.
- inner core oligosaccharide lipid A (E coli) + UDPglucose → glucosyl-inner core oligosaccharide lipid A + proton + UDP in the cytoplasm. glucosyltransferase I (LPS core synthesis) (EC 2.4.1.-), encoded by KPNIH19_RS04995.
- glucosyl-inner core oligosaccharide lipid A + UDPglucose → galactosyl-glucosyl-inner core oligosaccharide lipid A + proton + UDP in the cytoplasm. galactosyltransferase I (LPS core synthesis) (EC 2.4.1.-), no gene assigned.
- galactosyl-glucosyl-inner core oligosaccharide lipid A + UDPglucose → glucosyl-galactosyl-glucosyl-inner core oligosaccharide lipid A + proton + UDP in the cytoplasm. glucosyltransferase II (LPS core synthesis) (EC 2.4.1.-), no gene assigned.
- glucosyl-galactosyl-glucosyl-inner core oligosaccharide lipid A + UDPglucose → glucosyl-glucosyl-galactosyl-glucosyl-inner core oligosaccharide lipid A + proton + UDP in the cytoplasm. glucosyltransferase III (LPS core synthesis) (EC 2.4.1.-), no gene assigned.
- ADP-L-glycero-D-manno-heptose + glucosyl-glucosyl-galactosyl-glucosyl-inner core oligosaccharide lipid A → ADP + core oligosaccharide lipid A + proton in the cytoplasm. heptosyltransferase IV (LPS core synthesis) (EC 2.4.1.56), no gene assigned.
- CMP-3-deoxy-D-manno-octulosonate + 2,3,23-Tetrakis(beta-hydroxymyristoyl)-D-glucosaminyl-1,6-beta-D-glucosamine 1,4-bisphosphate → CMP + proton + KDO-lipid IV(A) in the cytoplasm. 3-deoxy-D-manno-octulosonic acid transferase (EC 2.4.99.12), no gene assigned.
- Sedoheptulose 7-phosphate ⇌ D-Glycero-D-manno-heptose 7-phosphate in the cytoplasm. sedoheptulose 7-phosphate isomerase (reversible) (EC 5.3.1.-), no gene assigned.
- ATP + D-Glycero-D-manno-heptose 7-phosphate → ADP + D-Glycero-D-manno-heptose 1,7-bisphosphate + proton in the cytoplasm. D-glycero-D-manno-heptose 7-phosphate kinase (EC 2.7.1.167, 2.7.7.70), no gene assigned.
- D-Glycero-D-manno-heptose 1,7-bisphosphate + Water → D-Glycero-D-manno-heptose 1-phosphate + hydrogenphosphate in the cytoplasm. D-glycero-D-manno-heptose 1,7-bisphosphate phosphatase (EC 3.1.3.82, 3.1.3.83), encoded by KPNIH19_RS12435 or WP_002911505.1.
- ATP + D-Glycero-D-manno-heptose 1-phosphate + proton → ADP-D-glycero-D-manno-heptose + Diphosphate in the cytoplasm. D-glycero-D-manno-hepose 1-phosphate adenyltransferase (EC 2.7.1.167, 2.7.7.70), no gene assigned.
- ADP-D-glycero-D-manno-heptose → ADP-L-glycero-D-manno-heptose in the cytoplasm. ADP-D-glycero-D-manno-heptose epimerase (EC 5.1.3.20), encoded by KPNIH19_RS05030.
- dTDP-4-dehydro-6-deoxy-L-mannose(2-) + proton + Nicotinamide adenine dinucleotide phosphate - reduced ⇌ dTDP-L-rhamnose + Nicotinamide adenine dinucleotide phosphate in the cytoplasm. dTDP-4-dehydrorhamnose reductase, reversible (EC 1.1.1.133), encoded by KPNIH19_RS19530 or KPNIH19_RS19530.
- Water + UDP-3-O-(3-hydroxytetradecanoyl)-N-acetylglucosamine → Acetate + UDP-3-O-(3-hydroxytetradecanoyl)-D-glucosamine in the cytoplasm. UDP-3-O-acetylglucosamine deacetylase (EC 3.5.1.108), encoded by WP_002888632.1 or KPNIH19_RS20180.
- (R)-3-Hydroxytetradecanoyl-[acyl-carrier protein] + UDP-3-O-(3-hydroxytetradecanoyl)-D-glucosamine → acyl carrier protein + proton + UDP-2,3-bis(3-hydroxytetradecanoyl)glucosamine in the cytoplasm. UDP-3-O-(3-hydroxymyristoyl)glucosamine acyltransferase (EC 2.3.1.191), encoded by KPNIH19_RS12545.
- 2,3-Bis(3-hydroxytetradecanoyl)-beta-D-glucosaminyl 1-phosphate + UDP-2,3-bis(3-hydroxytetradecanoyl)glucosamine → proton + Lipid A Disaccharide + UDP in the cytoplasm. Lipid A disaccaride synthase (EC 2.4.1.182), encoded by KPNIH19_RS12530 or WP_002889374.1.
- ATP + Lipid A Disaccharide → ADP + proton + 2,3,23-Tetrakis(beta-hydroxymyristoyl)-D-glucosaminyl-1,6-beta-D-glucosamine 1,4-bisphosphate in the cytoplasm. Tetraacyldisaccharide 4kinase (EC 2.7.1.130), encoded by WP_002898174.1 or KPNIH19_RS06940.
- Water + UDP-2,3-bis(3-hydroxytetradecanoyl)glucosamine → 2 proton + 2,3-Bis(3-hydroxytetradecanoyl)-beta-D-glucosaminyl 1-phosphate + UMP in the cytoplasm. UDP-sugar hydrolase (EC 3.6.1.45), encoded by WP_004151320.1 or KPNIH19_RS26390.

Genes: KPNIH19_RS05030, KPNIH19_RS10875, KPNIH19_RS06280, KPNIH19_RS04845, WP_002892400.1, WP_004150825.1, KPNIH19_RS0127285, WP_032437443.1, KPNIH19_RS04995, KPNIH19_RS12435, WP_002911505.1, KPNIH19_RS05020, KPNIH19_RS05025, KPNIH19_RS05000, KPNIH19_RS06955, WP_002898180.1, WP_002889318.1, KPNIH19_RS12565, KPNIH19_RS16090, WP_002918405.1, KPNIH19_RS04680, KPNIH19_RS12530, WP_002889374.1, KPNIH19_RS05015, KPNIH19_RS19530, WP_002898174.1, KPNIH19_RS06940, KPNIH19_RS12545, WP_002888632.1, KPNIH19_RS20180, WP_004151320.1, KPNIH19_RS26390